Organism: Homo sapiens
Category: Metabolic

## Reactions and transport
1. NADH + Dihydroxyacetone phosphate + Hydrogen Ion => NAD + Glycerol 3-phosphate; catalysed by Glycerol-3-phosphate dehydrogenase [NAD(+)], cytoplasmic (GPD1)
2. Tetracosanoyl-CoA + Glycerol 3-phosphate => Coenzyme A + LPA(24:0/0:0); catalysed by Glycerol-3-phosphate acyltransferase 1, mitochondrial (GPAM)
3. Oleoyl-CoA + LPA(24:0/0:0) => Coenzyme A + PA(24:0/18:1(9Z)); catalysed by 1-acyl-sn-glycerol-3-phosphate acyltransferase alpha (AGPAT1)
4. Water + PA(24:0/18:1(9Z)) => DG(24:0/18:1(9Z)/0:0) + Phosphate; catalysed by Phosphatidate phosphatase LPIN1 (LPIN1)
5. Dihomo-gamma-Linolenoyl-CoA + DG(24:0/18:1(9Z)/0:0) => Coenzyme A + TG(24:0/18:1(9Z)/20:3(8Z,11Z,14Z)); catalysed by Diacylglycerol O-acyltransferase 1 (DGAT1)

## Linked pathways
Glycolysis via Dihydroxyacetone phosphate

## Proteins
Glycerol-3-phosphate acyltransferase 1, mitochondrial (GPAM, Q9HCL2); Glycerol-3-phosphate dehydrogenase [NAD(+)], cytoplasmic (GPD1, P21695); 1-acyl-sn-glycerol-3-phosphate acyltransferase alpha (AGPAT1, Q99943); Diacylglycerol O-acyltransferase 1 (DGAT1, O75907); Phosphatidate phosphatase LPIN1 (LPIN1, Q14693)

## Metabolites
Coenzyme A; DG(24:0/18:1(9Z)/0:0); Dihomo-gamma-Linolenoyl-CoA; Dihydroxyacetone phosphate; Glycerol 3-phosphate; Hydrogen Ion; LPA(24:0/0:0); NAD; NADH; Oleoyl-CoA; PA(24:0/18:1(9Z)); Phosphate; TG(24:0/18:1(9Z)/20:3(8Z,11Z,14Z)); Tetracosanoyl-CoA; Water

## Summary
A triglyceride (TG, triacylglycerol, TAG, or triacylglyceride) is an ester derived from glycerol and three fatty acids. Triglycerides are the main constituents of body fat in humans and other animals, as well as vegetable fat. They are also present in the blood to enable the bidirectional transference of adipose fat and blood glucose from the liver, and are a major component of human skin oils. (Wikipedia) De novo biosynthesis of triglycerides is also known as the phosphatidic acid pathway, and it is mainly associated with the liver and adipose tissue. All membrane-localized enzymes are coloured dark green in the image. First, dihydroxyacetone phosphate (or glycerone phosphate) from glycolysis is used by the cytosolic enzyme glycerol-3-phosphate dehydrogenase [NAD(+)] to synthesize sn-glycerol 3-phosphate. Second, the mitochondrial outer membrane enzyme glycerol-3-phosphate acyltransferase esterifies an acyl-group to the sn-1 position of sn-glycerol 3-phosphate to form 1-acyl-sn-glycerol 3-phosphate (lysophosphatidic acid or LPA). The next three steps are localized to the endoplasmic reticulum membrane. The enzyme 1-acyl-sn-glycerol-3-phosphate acyltransferase converts LPA into phosphatidic acid (1,2-diacyl-sn-glycerol 3-phosphate) by esterifying an acyl-group to the sn-2 position of the glycerol backbone. Next, magnesium-dependent phosphatidate phosphatase catalyzes the conversion of phosphatidic acid into diacylglycerol. Last, the enzyme diacylglycerol O-acyltransferase synthesizes triacylglycerol from diacylglycerol and a fatty acyl-CoA.

## References
PMID 18238778, PMID 21873652, PMID 16214399, PMID 8944226, PMID 24549054, PMID 7772607, PMID 14702039, PMID 17974005

Pathway: De Novo Triacylglycerol Biosynthesis TG(24:0/18:1(9Z)/20:3(8Z,11Z,14Z)) (SMP0036982, PW037884)